Path2Models BMID000000142620: C5-Branched dibasic acid metabolism
Organism: Listeria monocytogenes J0161
5 reactions and 7 genes.
The model assigns no subsystems; reactions are grouped by the KEGG pathway of their KEGG reaction, so a group may be only a fragment of its pathway. Arrows are two-way because the pipeline did not curate directions.

reaction | equation | compartment | EC | gene rule | PMID
R03898 | H2O + citraconate(2-) ⇌ D-erythro-3-methylmalate(2-) | intracellular | 4.2.1.35 | LMOG_01244 or LMOG_01245 | -
(2R,3S)-3-methylmalate:NAD+ oxidoreductase | NADH(2-) + CO(2) + 2-oxobutanoate ⇌ D-erythro-3-methylmalate(2-) + NAD(+) | intracellular | 1.1.1.85, 1.1.1.n5 | LMOG_01246 | -
(R)-2-Methylmalate hydro-lyase | H2O + citraconate(2-) ⇌ D-citramalate(2-) | intracellular | 4.2.1.35 | LMOG_01244 or LMOG_01245 | -
pyruvate:pyruvate acetaldehydetransferase (decarboxylating) | H(+) + 2 pyruvate ⇌ CO(2) + 2-acetyllactate | intracellular | 2.2.1.6, 4.1.3.18 | LMOG_01227 or LMOG_01249 or LMOG_01250 | -
2-Acetolactate carboxy-lyase | H(+) + 2-acetyllactate ⇌ CO(2) + (R)-acetoin | intracellular | 4.1.1.5 | LMOG_01242 | -

Genes: LMOG_01244, LMOG_01245, LMOG_01246, LMOG_01227, LMOG_01249, LMOG_01250, LMOG_01242